One subsystem of p_simiae_model_glucose_min (gestrellaa/p_simiae_modeling), a genome-scale metabolic model of an organism or community that the file does not name: 7 reactions and 5 genes.
The model file names no subsystems; reactions are grouped by the subsystem or pathway that their identifiers have in BiGG, VMH, KEGG or MetaCyc, so a group may be only a fragment of its pathway.

1. Biotin:CoA ligase (AMP-forming), EC 6.3.4.9, 6.3.4.10, 6.3.4.11, 6.2.1.11, 6.3.4.15
   ATP + BIOT → PPi + Biotinyl-5-AMP  (cytosol)
   Genes: gene-AC1VVY_RS26625
   Rhea 31118; KEGG R01074; MetaNetX MNXR96208, MNXR138107

2. Biotinyl-5'-AMP:apo-[carboxylase] ligase (AMP-forming), EC 6.3.4.9, 6.3.4.10, 6.3.4.11, 6.3.4.15
   Biotinyl-5-AMP + Apo-[carboxylase] ⇌ AMP + H+ + Holo-[carboxylase]  (cytosol)
   Genes: gene-AC1VVY_RS26625
   KEGG R05145; MetaNetX MNXR142232, MNXR109352

3. 6-Carboxyhexanoyl-CoA:L-alanine C-carboxyhexanoyltransferase (decarboxylating), EC 2.3.1.47
   L-Alanine + H+ + Pimeloyl-CoA → CoA + CO2 + 8-Amino-7-oxononanoate  (cytosol)
   Genes: gene-AC1VVY_RS27020
   Rhea 42291, 20715; KEGG R03210; MetaNetX MNXR95854

4. S-Adenosyl-L-methionine:8-amino-7-oxononanoate aminotransferase, EC 2.6.1.62
   S-Adenosyl-L-methionine + 8-Amino-7-oxononanoate ⇌ 7-8-Diaminononanoate + S-Adenosyl-4-methylthio-2-oxobutanoate  (cytosol)
   Genes: gene-AC1VVY_RS27560
   Rhea 16864; KEGG R03231; MetaNetX MNXR95806

5. 7,8-Diaminononanoate:carbon-dioxide cyclo-ligase, EC 6.3.3.3
   ATP + CO2 + 7-8-Diaminononanoate → ADP + Phosphate + 3 H+ + Dethiobiotin  (cytosol)
   Genes: gene-AC1VVY_RS27005
   Rhea 15806, 15808; KEGG R03182; MetaNetX MNXR97180

6. pimelyl-[acyl-carrier protein] methyl ester hydrolase, EC 3.1.1.85
   H2O + O-[S-(6-methoxycarbonylhexanoyl)pantetheine-4'-phosphoryl]-L-serine(1-) residue ⇌ Methanol + 7-Hydroxy-7-oxoheptanoyl-[acyl-carrier protein]  (cytosol)
   Genes: gene-AC1VVY_RS27015
   Rhea 42703, 42701; KEGG R09725; MetaNetX MNXR103041

7. RXN-11484, EC 2.3.1.47
   L-Alanine + H+ + 7-Hydroxy-7-oxoheptanoyl-[acyl-carrier protein] → CO2 + 8-Amino-7-oxononanoate + ACP  (cytosol)
   Genes: gene-AC1VVY_RS27020
   Rhea 42289; KEGG R10124; MetaNetX MNXR95855

Subsystem: Biotin metabolism